Cardiolipin Biosynthesis CL(10:0/14:0/18:1(9Z)/18:1(11Z)) (PW004168)

Organism: Saccharomyces cerevisiae S288C
Source: YMDB

Reactions of these enzymes among the pathway's metabolites:
1. PA(10:0/14:0) + Hydrogen Ion + Cytidine triphosphate => Pyrophosphate + CDP-DG(10:0/14:0); enzyme: Phosphatidate cytidylyltransferase (CDS1), Phosphatidate cytidylyltransferase, mitochondrial (TAM41)
2. CDP-DG(10:0/14:0) + Glycerol 3-phosphate => PGP(16:0/16:0) + Hydrogen Ion + Cytidine monophosphate; enzyme: CDP-diacylglycerol--glycerol-3-phosphate 3-phosphatidyltransferase (PGS1)
3. PGP(16:0/16:0) + water => phosphate + PG(16:0/16:0); enzyme: Phosphatidylglycerophosphatase GEP4, mitochondrial (GEP4)
4. PG(16:0/16:0) + CDP-DG(18:1(9Z)/18:1(11Z)) => Cytidine monophosphate + Hydrogen Ion + CL(10:0/14:0/18:1(9Z)/18:1(11Z)); enzyme: Cardiolipin synthase (CRD1)
5. CL(10:0/14:0/18:1(9Z)/18:1(11Z)) => 1-MLCL(0:0/10:0/14:0/18:1(9Z)); enzyme: Cld1p (N1P9W4)
6. 2-MLCL(10:0/14:0/18:1(9Z)/0:0) => CL(10:0/14:0/18:1(9Z)/18:1(11Z)); enzyme: Taz1p (N1NWI7)

Proteins:
Probable 1-acyl-sn-glycerol-3-phosphate acyltransferase (SLC1, YDL052C, P33333); Glycerol-3-phosphate O-acyltransferase 1 (GPT1, YBL011W, P32784); Glycerol-3-phosphate O-acyltransferase 2 (GPT2, YKR067W, P36148); Lysophospholipid acyltransferase (ALE1, YOR175C, Q08548); CDP-diacylglycerol--glycerol-3-phosphate 3-phosphatidyltransferase (PGS1, YCL004W, P25578); Phosphatidate cytidylyltransferase (CDS1, YBR029C, P38221); Cardiolipin synthase (CRD1, YDL142C, Q07560); Lipase 5 (TGL5, YOR081C, Q12043); Lipase 4 (TGL4, YKR089C, P36165); Phosphatidylglycerophosphatase GEP4, mitochondrial (GEP4, YHR100C, P38812); Taz1p (N1NWI7); Cld1p (N1P9W4); Mitochondrial distribution and morphology protein 35 (MDM35, YKL053C-A, O60200); Mitochondrial distribution and morphology protein 10 (MDM10, YAL010C, P18409); Maintenance of mitochondrial morphology protein 1 (MMM1, YLL006W, P41800); Mitochondrial distribution and morphology protein 34 (MDM34, YGL219C, P53083); Phosphatidate cytidylyltransferase, mitochondrial (TAM41, YGR046W, P53230); Protein UPS1, mitochondrial (UPS1, YLR193C, Q05776); Lysophosphatidic acid:oleoyl-CoA acyltransferase 1 (LOA1, YPR139C, Q06508); Mitochondrial distribution and morphology protein 12 (MDM12, YOL009C, Q92328)

Metabolites:
Coenzyme A; Glycerol 3-phosphate; Pyrophosphate; LPA(16:0/0:0); Cytidine triphosphate; Palmityl-CoA; Dihydroxyacetone phosphate; Cytidine monophosphate; NADPH; NADP; hexadec-2-enoyl-CoA; palmitoyl-CoA; hydron; water; phosphate; PA(16:0/16:1(9Z)); CL(10:0/14:0/18:1(9Z)/18:1(11Z)); 1-MLCL(0:0/10:0/14:0/18:1(9Z)); 2-MLCL(10:0/14:0/18:1(9Z)/0:0); CDP-DG(10:0/14:0); CDP-DG(18:1(9Z)/18:1(11Z)); PA(10:0/14:0); PGP(16:0/16:0); PG(16:0/16:0); Glycerone phosphate